Pathway: Streptomycin biosynthesis - Hyphomicrobium sp. 1Nfss2.1
KEGG pathway hyph00521
Organism: Hyphomicrobium sp. 1Nfss2.1 (Prokaryotes > Bacteria > Alphaproteobacteria > Hyphomicrobium)
Derived from the reference map by orthology, which does not show that the pathway is active here.
Only part of this genome's gene assignments is listed here.
Class: Metabolism > Biosynthesis of other secondary metabolites

Reactions
  1D-myo-Inositol 3-phosphate => myo-Inositol. 1D-myo-Inositol 3-phosphate + H2O <=> myo-Inositol + Orthophosphate (R01187, EC 3.1.3.25). Catalysed by myo-inositol-1(or 4)-monophosphatase: suhB (HNF_3596).
  D-Glucose => D-Glucose 6-phosphate. ATP + D-Glucose <=> ADP + D-Glucose 6-phosphate (R00299, EC 2.7.1.2). Catalysed by glucokinase: glk (HNF_0579).
